Cardiolipin Biosynthesis CL(18:2(9Z,12Z)/20:4(5Z,8Z,11Z,14Z)/22:6(4Z,7Z,10Z,13Z,16Z,19Z)/18:4(6Z,9Z,12Z,15Z)) (SMP0218293)

Organism: Homo sapiens
Category: Metabolic

Summary:
Cardiolipin (CL) is an important component of the inner mitochondrial membrane where it constitutes about 20% of the total lipid composition. It is essential for the optimal function of numerous enzymes that are involved in mitochondrial energy metabolism (Wikipedia). Cardiolipin biosynthesis occurs mainly in the mitochondria, but there also exists an alternative synthesis route for CDP-diacylglycerol that takes place in the endoplasmic reticulum. This second route may supplement this pathway. All membrane-localized enzymes are coloured dark green in the image. First, dihydroxyacetone phosphate (or glycerone phosphate) from glycolysis is used by the cytosolic enzyme glycerol-3-phosphate dehydrogenase [NAD(+)] to synthesize sn-glycerol 3-phosphate. Second, the mitochondrial outer membrane enzyme glycerol-3-phosphate acyltransferase esterifies an acyl-group to the sn-1 position of sn-glycerol 3-phosphate to form 1-acyl-sn-glycerol 3-phosphate (lysophosphatidic acid or LPA). Third, the enzyme 1-acyl-sn-glycerol-3-phosphate acyltransferase converts LPA into phosphatidic acid (PA or 1,2-diacyl-sn-glycerol 3-phosphate) by esterifying an acyl-group to the sn-2 position of the glycerol backbone. PA is then transferred to the inner mitochondrial membrane to continue cardiolipin synthesis. Fourth, magnesium-dependent phosphatidate cytidylyltransferase catalyzes the conversion of PA into CDP-diacylglycerol. Fifth, CDP-diacylglycerol--glycerol-3-phosphate 3-phosphatidyltransferase synthesizes phosphatidylglycerophosphate (PGP). Sixth, phosphatidylglycerophosphatase and protein-tyrosine phosphatase dephosphorylates PGP to form phosphatidylglycerol (PG). Last, cardiolipin synthase catalyzes the synthesis of cardiolipin by transferring a phosphatidyl group from a second CDP-diacylglycerol to PG. It requires a divalent metal cation cofactor.

References:
PMID 16678169, PMID 21173190, PMID 22409430, PMID 18238778, PMID 24549054, PMID 7772607, PMID 14702039, PMID 17974005